Cardiolipin Biosynthesis CL(8:0/14:0/15:0/a-15:0) (SMP0674188)

Organism: Rattus norvegicus
Category: Metabolite Pathway / Metabolic
Propagated by homology from SMP0230172

Summary
Cardiolipin (CL) is an important component of the inner mitochondrial membrane where it constitutes about 20% of the total lipid composition. It is essential for the optimal function of numerous enzymes that are involved in mitochondrial energy metabolism (Wikipedia). Cardiolipin biosynthesis occurs mainly in the mitochondria, but there also exists an alternative synthesis route for CDP-diacylglycerol that takes place in the endoplasmic reticulum. This second route may supplement this pathway. All membrane-localized enzymes are coloured dark green in the image. First, dihydroxyacetone phosphate (or glycerone phosphate) from glycolysis is used by the cytosolic enzyme glycerol-3-phosphate dehydrogenase [NAD(+)] to synthesize sn-glycerol 3-phosphate. Second, the mitochondrial outer membrane enzyme glycerol-3-phosphate acyltransferase esterifies an acyl-group to the sn-1 position of sn-glycerol 3-phosphate to form 1-acyl-sn-glycerol 3-phosphate (lysophosphatidic acid or LPA). Third, the enzyme 1-acyl-sn-glycerol-3-phosphate acyltransferase converts LPA into phosphatidic acid (PA or 1,2-diacyl-sn-glycerol 3-phosphate) by esterifying an acyl-group to the sn-2 position of the glycerol backbone. PA is then transferred to the inner mitochondrial membrane to continue cardiolipin synthesis. Fourth, magnesium-dependent phosphatidate cytidylyltransferase catalyzes the conversion of PA into CDP-diacylglycerol. Fifth, CDP-diacylglycerol--glycerol-3-phosphate 3-phosphatidyltransferase synthesizes phosphatidylglycerophosphate (PGP). Sixth, phosphatidylglycerophosphatase and protein-tyrosine phosphatase dephosphorylates PGP to form phosphatidylglycerol (PG). Last, cardiolipin synthase catalyzes the synthesis of cardiolipin by transferring a phosphatidyl group from a second CDP-diacylglycerol to PG. It requires a divalent metal cation cofactor.

References
PMID 15057822, PMID 22673903, PMID 15489334, PMID 15632090